A KEGG organism pathway
Organism: Arthrobacter sp. OVS8 (Prokaryotes > Bacteria > Bacillati > Actinomycetota)
Genes are placed on KEGG's reference pathway by orthology. The organism may not use every step.
Only part of this genome's gene assignments is listed here.

## Reactions
* UDP => dUDP. dUDP + Thioredoxin disulfide + H2O <=> Thioredoxin + UDP (R02018, EC 1.17.4.1). Catalysed by ribonucleoside-diphosphate reductase alpha chain: nrdE (PJ267_02120); ribonucleoside-diphosphate reductase beta chain: nrdF (PJ267_02125).
* CDP => dCDP. dCDP + Thioredoxin disulfide + H2O <=> Thioredoxin + CDP (R02024, EC 1.17.4.1). Catalysed by ribonucleoside-diphosphate reductase alpha chain: nrdE; ribonucleoside-diphosphate reductase beta chain: nrdF.

This pathway is Pyrimidine metabolism - Arthrobacter sp. OVS8.
KEGG pathway arto00240
Class: Metabolism > Nucleotide metabolism
